Naphthalene degradation in Mycobacterium abscessus M154
Subsystem of AGORA2 Mycobacterium abscessus M154, a genome-scale metabolic model of Mycobacterium abscessus M154, version 2.01. It holds 3 reactions and 2 genes.
Reactions are grouped by the subsystem they have in other AGORA2 strains.

- 4-Hydroxymethylsalicylate + 2 proton + Nicotinamide adenine dinucleotide - reduced + O2 → 4-Hydroxymethylcatechol + Carbon dioxide + Water + Nicotinamide adenine dinucleotide in the cytoplasm. salicylate,NADH:oxygen oxidoreductase (EC 1.14.13.1), encoded by UUO_RS0110845 or UUO_RS0113925. MetaNetX MNXR74932.
- 2 proton + m-Cresotic acid + Nicotinamide adenine dinucleotide - reduced + O2 → 4-Methylcatechol + Carbon dioxide + Water + Nicotinamide adenine dinucleotide in the cytoplasm. salicylate,NADH:oxygen oxidoreductase (EC 1.14.13.1), encoded by UUO_RS0110845 or UUO_RS0113925. MetaNetX MNXR60327.
- 3-Methylsalicylate + 2 proton + Nicotinamide adenine dinucleotide - reduced + O2 → 3-Methylcatechol + Carbon dioxide + Water + Nicotinamide adenine dinucleotide in the cytoplasm. salicylate,NADH:oxygen oxidoreductase (EC 1.14.13.1), encoded by UUO_RS0113925 or UUO_RS0110845. MetaNetX MNXR60320.